sphingosine and sphingosine-1-phosphate metabolism in an organism or community that the file does not name
Subsystem of L_lactis_3A (DriesClose/Validation-PaRMMoSaHN), a genome-scale metabolic model of an organism or community that the file does not name. It holds 64 reactions and 5 genes.

- H2O + NADP + 2,5-Dioxopentanoate <-> 2 H+ + 2-Oxoglutarate + NADPH in the cytosol. 2,5-dioxopentanoate:NADP+ 5-oxidoreductase (EC 1.2.1.3, 1.1.1.70), encoded by EABAIN_11850. KEGG R00264; MetaNetX MNXR106443.
- H2O + NAD + Acetaldehyde -> 2 H+ + NADH + Acetate in the cytosol. Acetaldehyde:NAD+ oxidoreductase (EC 1.2.1.3, 1.1.1.70), encoded by EABAIN_11850. KEGG R00710; MetaNetX MNXR95749.
- 2 H+ + NADH + beta-Alanine <-> H2O + NAD + 3-Aminopropanal in the cytosol. 3-aminopropanal:NAD+ oxidoreductase (EC 1.2.1.3, 1.1.1.70), encoded by EABAIN_11850. KEGG R00904; MetaNetX MNXR95748.
- ATP + CoA + Butyrate -> PPi + H+ + AMP + Butyryl-CoA in the cytosol. Butanoate:CoA ligase (AMP-forming) (EC 6.2.1.2, 6.2.1.3), encoded by EABAIN_03965. KEGG R01176; MetaNetX MNXR106852.
- H+ + NADPH + (2E)-Hexadecenoyl-CoA -> NADP + Palmitoyl-CoA in the cytosol. hexadecanoyl-CoA:NADP+ trans-2-oxidoreductase (EC 1.3.1.38), encoded by EABAIN_04195. KEGG R01278; MetaNetX MNXR95375.
- ATP + CoA + Palmitate -> PPi + H+ + AMP + Palmitoyl-CoA in the cytosol. Palmitate:CoA ligase (AMP-forming) (EC 6.2.1.2, 6.2.1.3), encoded by EABAIN_03965. KEGG R01280; MetaNetX MNXR99153.
- H2O + NAD + D-Glyceraldehyde -> 2 H+ + NADH + Glycerate in the cytosol. D-Glyceraldehyde:NAD+ oxidoreductase (EC 1.2.1.3, 1.1.1.70), encoded by EABAIN_11850. KEGG R01752; MetaNetX MNXR100310.
- H2O + NADP + 4-Aminobutanal -> 2 H+ + NADPH + GABA in the cytosol. 4-Aminobutyraldehyde:NAD+ oxidoreductase (EC 1.2.1.3, 1.1.1.70), encoded by EABAIN_11850. KEGG R01986; MetaNetX MNXR94991.
- H+ + NADPH + 2-trans-Hexadecenal -> NADP + Hexadecanal in the cytosol. hexadecanal:NADP+ delta2-oxidoreductase (EC 1.3.1.27), encoded by EABAIN_05445 or EABAIN_11760. KEGG R02463; MetaNetX MNXR107525.
- H2O + NAD + 4-Aminobutanal -> 2 H+ + NADH + GABA in the cytosol. 4-aminobutanal:NAD+ 1-oxidoreductase (EC 1.2.1.3, 1.1.1.70), encoded by EABAIN_11850. KEGG R02549; MetaNetX MNXR95191.
- H2O + NAD + Indoleacetaldehyde <-> 2 H+ + NADH + Indoleacetate in the cytosol. Indole-3-acetaldehyde:NAD+ oxidoreductase (EC 1.2.1.3, 1.1.1.70), encoded by EABAIN_11850. KEGG R02678; MetaNetX MNXR95744.
- H2O + NAD + 2-Propyn-1-al <-> 2 H+ + NADH + Propynoate in the cytosol. 2-Propyn-1-al:NAD+ oxidoreductase (EC 1.2.1.3, 1.1.1.70), encoded by EABAIN_11850. KEGG R02940; MetaNetX MNXR107839.
- 2 H2O + NAD + Glucurone -> 3 H+ + NADH + D-Glucarate in the cytosol. D-Glucuronolactone:NAD+ oxidoreductase (EC 1.2.1.3, 1.1.1.70), encoded by EABAIN_11850. KEGG R02957; MetaNetX MNXR95753.
- H2O + NAD + 4-Trimethylammoniobutanal <-> 2 H+ + NADH + gamma-butyrobetaine in the cytosol. 4-Trimethylammoniobutanal:NAD+ 1-oxidoreductase (EC 1.2.1.3, 1.1.1.70), encoded by EABAIN_11850. KEGG R03283; MetaNetX MNXR108074.
- H2O + NAD + Protocatechuatealdehyde <-> 2 H+ + NADH + Homoprotocatechuate in the cytosol. 3,4-Dihydroxyphenylacetaldehyde:NAD+ oxidoreductase (EC 1.2.1.3, 1.1.1.70), encoded by EABAIN_11850. KEGG R03300; MetaNetX MNXR94831.
- H+ + NADPH + (2E)-Octenoyl-CoA -> NADP + Octanoyl-CoA in the cytosol. trans-Oct-2-enoyl-CoA reductase (EC 1.3.1.38), encoded by EABAIN_04195. KEGG R03776; MetaNetX MNXR95371.
- H+ + NADPH + (2E)-Dodecenoyl-CoA -> NADP + Lauroyl-CoA in the cytosol. trans-Dodec-2-enoyl-CoA reductase (EC 1.3.1.38), encoded by EABAIN_04195. KEGG R03856; MetaNetX MNXR95373.
- H2O + NAD + 3-Oxo-2-methylpropanoate <-> 2 H+ + NADH + Methylmalonate in the cytosol. (S)-Methylmalonate semialdehyde:NAD+ oxidoreductase (EC 1.2.1.3, 1.1.1.70), encoded by EABAIN_11850.
- H+ + NADPH + (2E)-Tetradecenoyl-CoA -> NADP + Myristoyl-CoA in the cytosol. trans-Tetradec-2-enoyl-CoA reductase (EC 1.3.1.38), encoded by EABAIN_04195. KEGG R03989; MetaNetX MNXR95374.
- H2O + NAD + Imidazole acetaldehyde <-> 2 H+ + NADH + 4-Imidazoleacetate in the cytosol. Imidazole acetaldehyde:NAD+ oxidoreductase (EC 1.2.1.3, 1.1.1.70), encoded by EABAIN_11850. KEGG R04065; MetaNetX MNXR95745.
- H2O + NAD + 3alpha,7alpha-Dihydroxy-5beta-cholestan-26-al <-> 2 H+ + NADH + 3alpha,7alpha-Dihydroxy-5beta-cholestanate in the cytosol. 3alpha,7alpha-Dihydroxy-5beta-cholestan-26-al:NAD+ oxidoreductase (EC 1.2.1.3, 1.1.1.70), encoded by EABAIN_11850. KEGG R04506; MetaNetX MNXR108934.
- H+ + NADPH + (2E)-Decenoyl-CoA -> NADP + Decanoyl-CoA in the cytosol. trans-Dec-2-enoyl-CoA reductase (EC 1.3.1.38), encoded by EABAIN_04195. KEGG R04753; MetaNetX MNXR109094.
- H2O + NAD + 3,4-Dihydroxymandelaldehyde <-> 2 H+ + NADH + Dihydroxymandelic acid in the cytosol. 3,4-Dihydroxymandelaldehyde:NAD+ oxidoreductase (EC 1.2.1.3, 1.1.1.70), encoded by EABAIN_11850. KEGG R04882; MetaNetX MNXR109188.
- H2O + NAD + 3-Methoxy-4-hydroxyphenylglycolaldehyde <-> 2 H+ + NADH + Vanillylmandelic acid in the cytosol. 3-Methoxy-4-hydroxyphenylglycolaldehyde:NAD+ oxidoreductase (EC 1.2.1.3, 1.1.1.70), encoded by EABAIN_11850. KEGG R04891; MetaNetX MNXR109196.
- H2O + NAD + 5-Hydroxyindoleacetaldehyde <-> 2 H+ + NADH + 5-Hydroxyindoleacetate in the cytosol. 5-Hydroxyindoleacetaldehyde:NAD+ oxidoreductase (EC 1.2.1.3, 1.1.1.70), encoded by EABAIN_11850. KEGG R04903; MetaNetX MNXR109205.
- H2O + NAD + N4-Acetylaminobutanal <-> 2 H+ + NADH + 4-Acetamidobutanoate in the cytosol. N4-Acetylaminobutanal:NAD+ oxidoreductase (EC 1.2.1.3, 1.1.1.70), encoded by EABAIN_11850. KEGG R05050; MetaNetX MNXR101805.
- H2O + NAD + 2-Chloroethanal <-> 2 H+ + NADH + Chloroacetic acid in the cytosol. Chloroacetaldehyde:NAD+ oxidoreductase (EC 1.2.1.3, 1.1.1.70), encoded by EABAIN_11850. KEGG R05286; MetaNetX MNXR109457.
- H2O + NAD + Perillaldehyde <-> 2 H+ + NADH + Perillic acid in the cytosol. Aldehyde:NAD+ oxidoreductase (EC 1.2.1.3, 1.1.1.70), encoded by EABAIN_11850. KEGG R06366; MetaNetX MNXR110183.
- H+ + NADPH + (2E)-Hexenoyl-CoA -> NADP + Hexanoyl-CoA in the cytosol. trans-Hex-2-enoyl-CoA reductase (EC 1.3.1.38), encoded by EABAIN_04195. KEGG R06985; MetaNetX MNXR110699.
- ATP + CoA + fa1 -> PPi + AMP + fa1coa in the cytosol. FACOAL140(ISO) (EC 6.2.1.2, 6.2.1.3), encoded by EABAIN_03965.
- ATP + CoA + fa4 -> PPi + AMP + fa4coa in the cytosol. FACOAL150(anteiso) (EC 6.2.1.2, 6.2.1.3), encoded by EABAIN_03965.
- ATP + CoA + fa3 -> PPi + AMP + fa3coa in the cytosol. FACOAL150(ISO) (EC 6.2.1.2, 6.2.1.3), encoded by EABAIN_03965.
- ATP + CoA + fa6 -> PPi + AMP + fa6coa in the cytosol. FACOAL160(ISO) (EC 6.2.1.2, 6.2.1.3), encoded by EABAIN_03965.
- ATP + CoA + fa12 -> PPi + AMP + fa12coa in the cytosol. FACOAL170(anteiso) (EC 6.2.1.2, 6.2.1.3), encoded by EABAIN_03965.
- ATP + CoA + fa11 -> PPi + AMP + fa11coa in the cytosol. FACOAL170(ISO) (EC 6.2.1.2, 6.2.1.3), encoded by EABAIN_03965.
- ATP + CoA + Myristic acid -> PPi + H+ + AMP + Myristoyl-CoA in the cytosol. acyl-coenzyme A ligase (EC 6.2.1.2, 6.2.1.3), encoded by EABAIN_03965.
- ATP [cytosol] + CoA [cytosol] + H+ [extracellular space] + Decanoate [extracellular space] -> PPi [cytosol] + 2 H+ [cytosol] + AMP [cytosol] + Decanoyl-CoA [cytosol]. fatty-acid-CoA ligase (decanoate transport via vectoral Co-A coupling) (EC 6.2.1.2, 6.2.1.3), encoded by EABAIN_03965.
- ATP [cytosol] + CoA [cytosol] + H+ [extracellular space] + ddca [extracellular space] -> PPi [cytosol] + 2 H+ [cytosol] + AMP [cytosol] + Lauroyl-CoA [cytosol]. fatty-acid-CoA ligase (dodecanoate transport via vectoral Co-A coupling) (EC 6.2.1.2, 6.2.1.3), encoded by EABAIN_03965.
- ATP [cytosol] + CoA [cytosol] + H+ [extracellular space] + Myristic acid [extracellular space] -> PPi [cytosol] + 2 H+ [cytosol] + AMP [cytosol] + Myristoyl-CoA [cytosol]. fatty-acid-CoA ligase (tetradecanoate transport via vectoral Co-A coupling) (EC 6.2.1.2, 6.2.1.3), encoded by EABAIN_03965.
- ATP [cytosol] + CoA [cytosol] + H+ [extracellular space] + tetradecenoate [extracellular space] -> PPi [cytosol] + H+ [cytosol] + AMP [cytosol] + Tetradecenoyl-CoA [cytosol]. fatty-acid-CoA ligase (tetradecenoate transport via vectoral Co-A coupling) (EC 6.2.1.2, 6.2.1.3), encoded by EABAIN_03965.
- ATP [cytosol] + CoA [cytosol] + H+ [extracellular space] + Palmitate [extracellular space] -> PPi [cytosol] + 2 H+ [cytosol] + AMP [cytosol] + Palmitoyl-CoA [cytosol]. fatty-acid-CoA ligase (hexadecanoate transport via vectoral Co-A coupling) (EC 6.2.1.2, 6.2.1.3), encoded by EABAIN_03965.
- ATP [cytosol] + CoA [cytosol] + H+ [extracellular space] + hexadecenoate [extracellular space] -> PPi [cytosol] + H+ [cytosol] + AMP [cytosol] + Hexadecenoyl-CoA [cytosol]. fatty-acid-CoA ligase (hexadecenoate transport via vectoral Co-A coupling) (EC 6.2.1.2, 6.2.1.3), encoded by EABAIN_03965.
- ATP [cytosol] + CoA [cytosol] + H+ [extracellular space] + ocdca [extracellular space] -> PPi [cytosol] + 2 H+ [cytosol] + AMP [cytosol] + strcoa [cytosol]. fatty-acid-CoA ligase (octadecanoate transport via vectoral Co-A coupling) (EC 6.2.1.2, 6.2.1.3), encoded by EABAIN_03965.
- ATP [cytosol] + CoA [cytosol] + H+ [extracellular space] + octadecenoate [extracellular space] -> PPi [cytosol] + H+ [cytosol] + AMP [cytosol] + Octadecenoyl-CoA [cytosol]. fatty-acid-CoA ligase (octadecenoate transport via vectoral Co-A coupling) (EC 6.2.1.2, 6.2.1.3), encoded by EABAIN_03965.
- ATP [cytosol] + CoA [cytosol] + H+ [extracellular space] + Hexanoate [extracellular space] -> PPi [cytosol] + 2 H+ [cytosol] + AMP [cytosol] + Hexanoyl-CoA [cytosol]. fatty-acid-CoA ligase (hexanoate transport via vectoral Co-A coupling) (EC 6.2.1.2, 6.2.1.3), encoded by EABAIN_03965.
- ATP [cytosol] + CoA [cytosol] + H+ [extracellular space] + octanoate [extracellular space] -> PPi [cytosol] + 2 H+ [cytosol] + AMP [cytosol] + Octanoyl-CoA [cytosol]. fatty-acid-CoA ligase (octanoate transport via vectoral Co-A coupling) (EC 6.2.1.2, 6.2.1.3), encoded by EABAIN_03965.
- ATP + CoA + octadecynoate -> PPi + AMP + Octadecynoyl-CoA in the cytosol. fatty-acid--CoA ligase (octadecynoate) (EC 6.2.1.2, 6.2.1.3), encoded by EABAIN_03965.
- ATP + CoA + ocdca -> PPi + H+ + AMP + strcoa in the cytosol. acyl-coenzyme A ligase (EC 6.2.1.2, 6.2.1.3), encoded by EABAIN_03965. MetaNetX MNXR99164.
- ATP + CoA + ddca -> PPi + H+ + AMP + Lauroyl-CoA in the cytosol. acyl-coenzyme A ligase (EC 6.2.1.2, 6.2.1.3), encoded by EABAIN_03965. MetaNetX MNXR120051.
- ATP + CoA + Decanoate -> PPi + H+ + AMP + Decanoyl-CoA in the cytosol. fatty-acid--CoA ligase (decanoate), peroxisomal (EC 6.2.1.2, 6.2.1.3), encoded by EABAIN_03965. MetaNetX MNXR118203.
- H2O + NAD + octanal <-> 2 H+ + NADH + octanoate in the cytosol. 1-octanal dehydrogenase (NAD+) (EC 1.2.1.3, 1.1.1.70), encoded by EABAIN_11850. MetaNetX MNXR95760.
- ATP + CoA + octanoate -> PPi + H+ + AMP + Octanoyl-CoA in the cytosol. octanoyl-CoA ligase (EC 6.2.1.2, 6.2.1.3), encoded by EABAIN_03965. MetaNetX MNXR99205.
- H2O + NAD + 1-Octanal <-> 2 H+ + NADH + octanoate in the cytosol. fatty aldehyde dehydrogenase (EC 1.2.1.3, 1.1.1.70), encoded by EABAIN_11850.
- ATP + CoA + Fatty acid (Iso-C16:1) <-> PPi + H+ + AMP + Iso-C16:1 CoA in the cytosol. fatty-acid--CoA ligase (Iso-C16:1) (EC 6.2.1.2, 6.2.1.3), encoded by EABAIN_03965.
- ATP + CoA + Fatty acid (Anteiso-C17:1) <-> PPi + H+ + AMP + Anteiso-C17:1 CoA in the cytosol. fatty-acid--CoA ligase (anteiso-C17:1) (EC 6.2.1.2, 6.2.1.3), encoded by EABAIN_03965.
- ATP + CoA + Fatty acid (Iso-C17:1) <-> PPi + H+ + AMP + Iso-C17:1 CoA in the cytosol. fatty-acid--CoA ligase (Iso-C17:1) (EC 6.2.1.2, 6.2.1.3), encoded by EABAIN_03965.
- ATP + CoA + fa1 -> PPi + AMP + Iso-C14:0 CoA in the cytosol. fatty-acid--CoA ligase (Iso-C14:0) (EC 6.2.1.2, 6.2.1.3), encoded by EABAIN_03965.
- ATP + CoA + fa4 -> PPi + AMP + Anteiso-C15:0 CoA in the cytosol. fatty-acid--CoA ligase (anteiso-C15:0) (EC 6.2.1.2, 6.2.1.3), encoded by EABAIN_03965.
- ATP + CoA + fa3 -> PPi + AMP + Iso-C15:0 CoA in the cytosol. fatty-acid--CoA ligase (Iso-C15:0) (EC 6.2.1.2, 6.2.1.3), encoded by EABAIN_03965.
- ATP + CoA + fa6 -> PPi + AMP + Iso-C16:0 CoA in the cytosol. fatty-acid--CoA ligase (Iso-C16:0) (EC 6.2.1.2, 6.2.1.3), encoded by EABAIN_03965.
- ATP + CoA + fa11 -> PPi + AMP + Iso-C17:0 CoA in the cytosol. fatty-acid--CoA ligase (Iso-C17:0) (EC 6.2.1.2, 6.2.1.3), encoded by EABAIN_03965.
- ATP + CoA + Oleate -> PPi + H+ + AMP + cis-octadec-9-enoyl-coa in the cytosol. acyl coa transferase (c18:1(c9)) (EC 6.2.1.2, 6.2.1.3), encoded by EABAIN_03965. MetaNetX MNXR122919.
- H2O + NAD + 3-Butyn-1-al <-> 2 H+ + NADH + 3-Butynoate in the cytosol. 3-Butyn-1-al:NAD+ oxidoreductase (EC 1.2.1.3, 1.1.1.70), encoded by EABAIN_11850.
- H2O + NAD + 2-Oxopropanal -> 2 H+ + Pyruvate + NADH in the cytosol. ALDEHYDE DEHYDROGENASE (EC 1.2.1.3, 1.1.1.70), encoded by EABAIN_11850.

Genes: EABAIN_11850, EABAIN_03965, EABAIN_04195, EABAIN_05445, EABAIN_11760